galactolipid synthesis, prokaryotic pathway in an organism or community that the file does not name
Subsystem of Model Exported from COBRA Toolbox (emilpaulitz/PCM), a genome-scale metabolic model of an organism or community that the file does not name. It holds 37 reactions and 4 genes.

- UDP-alpha-D-galactose [chloroplast] + [GL0201] DG(16:0/16:0) [chloroplastMembrane] + 0.447296 prot_standard [chloroplast] => Uridine diphosphate [chloroplast] + H+, proton [chloroplast] + [GL0501] MGDG(16:0/16:0) [chloroplastMembrane]. monogalactosyldiacylglycerol synthase (EC 2.4.1.46), no gene assigned.
- O2, oxygen [chloroplast] + 2 H+, proton [chloroplast] + 2 Reduced ferredoxin [chloroplast] + [GL0501] MGDG(16:0/16:0) [chloroplastMembrane] + 58.6095 prot_G00709 [chloroplast] => 2 H2O, water [chloroplast] + 2 Oxidized ferredoxin [chloroplast] + [GL0501] MGDG(16:0/16:1(7Z)) [chloroplastMembrane]. palmitoyl-(glycerolipid) 7-desaturase (EC 1.14.19.42), encoded by ATws_4_3G24990.
- O2, oxygen [chloroplast] + 2 H+, proton [chloroplast] + 2 Reduced ferredoxin [chloroplast] + [GL0501] MGDG(16:0/16:1(7Z)) [chloroplastMembrane] + 58.6095 prot_G00709 [chloroplast] => 2 H2O, water [chloroplast] + 2 Oxidized ferredoxin [chloroplast] + [GL0501] MGDG(16:1(7Z)/16:1(7Z)) [chloroplastMembrane]. palmitoyl-(glycerolipid) 7-desaturase (EC 1.14.19.42), encoded by ATws_4_3G24990.
- O2, oxygen [chloroplast] + 2 H+, proton [chloroplast] + 2 Reduced ferredoxin [chloroplast] + [GL0501] MGDG(16:1(7Z)/16:1(7Z)) [chloroplastMembrane] + 91.6688 prot_G01071 [chloroplast] => 2 H2O, water [chloroplast] + 2 Oxidized ferredoxin [chloroplast] + [GL0501] MGDG(16:1(7Z)/16:2(7Z,10Z)) [chloroplastMembrane]. omega-6 fatty acid desaturase, chloroplastic (EC 1.14.19.23), encoded by ATws_4_4G38240.
- O2, oxygen [chloroplast] + 2 H+, proton [chloroplast] + 2 Reduced ferredoxin [chloroplast] + [GL0501] MGDG(16:1(7Z)/16:2(7Z,10Z)) [chloroplastMembrane] + 91.6688 prot_G01071 [chloroplast] => 2 H2O, water [chloroplast] + 2 Oxidized ferredoxin [chloroplast] + [GL0501] MGDG(16:2(7Z,10Z)/16:2(7Z,10Z)) [chloroplastMembrane]. omega-6 fatty acid desaturase, chloroplastic (EC 1.14.19.23), encoded by ATws_4_4G38240.
- O2, oxygen [chloroplast] + 2 H+, proton [chloroplast] + 2 Reduced ferredoxin [chloroplast] + [GL0501] MGDG(16:2(7Z,10Z)/16:2(7Z,10Z)) [chloroplastMembrane] + 70.4346 prot_G00785 [chloroplast] => 2 H2O, water [chloroplast] + 2 Oxidized ferredoxin [chloroplast] + [GL0501] MGDG(16:2(7Z,10Z)/16:3(7Z,10Z,13Z)) [chloroplastMembrane]. sn-2 acyl-lipid omega-3 desaturase, chloroplastic (EC 1.14.19.35), encoded by ATws_4_3G20040.
- O2, oxygen [chloroplast] + 2 H+, proton [chloroplast] + 2 Reduced ferredoxin [chloroplast] + [GL0501] MGDG(16:2(7Z,10Z)/16:2(7Z,10Z)) [chloroplastMembrane] + 69.0637 prot_G01236 [chloroplast] => 2 H2O, water [chloroplast] + 2 Oxidized ferredoxin [chloroplast] + [GL0501] MGDG(16:2(7Z,10Z)/16:3(7Z,10Z,13Z)) [chloroplastMembrane]. sn-2 acyl-lipid omega-3 desaturase, chloroplastic (EC 1.14.19.35), encoded by ATws_4_5G14330.
- O2, oxygen [chloroplast] + 2 H+, proton [chloroplast] + 2 Reduced ferredoxin [chloroplast] + [GL0501] MGDG(16:0/16:1(7Z)) [chloroplastMembrane] + 91.6688 prot_G01071 [chloroplast] => 2 H2O, water [chloroplast] + 2 Oxidized ferredoxin [chloroplast] + [GL0501] MGDG(16:0/16:2(7Z,10Z)) [chloroplastMembrane]. omega-6 fatty acid desaturase, chloroplastic (EC 1.14.19.23), encoded by ATws_4_4G38240.
- O2, oxygen [chloroplast] + 2 H+, proton [chloroplast] + 2 Reduced ferredoxin [chloroplast] + [GL0501] MGDG(16:0/16:2(7Z,10Z)) [chloroplastMembrane] + 70.4346 prot_G00785 [chloroplast] => 2 H2O, water [chloroplast] + 2 Oxidized ferredoxin [chloroplast] + [GL0501] MGDG(16:0/16:3(7Z,10Z,13Z)) [chloroplastMembrane]. sn-2 acyl-lipid omega-3 desaturase, chloroplastic (EC 1.14.19.35), encoded by ATws_4_3G20040.
- O2, oxygen [chloroplast] + 2 H+, proton [chloroplast] + 2 Reduced ferredoxin [chloroplast] + [GL0501] MGDG(16:0/16:2(7Z,10Z)) [chloroplastMembrane] + 69.0637 prot_G01236 [chloroplast] => 2 H2O, water [chloroplast] + 2 Oxidized ferredoxin [chloroplast] + [GL0501] MGDG(16:0/16:3(7Z,10Z,13Z)) [chloroplastMembrane]. sn-2 acyl-lipid omega-3 desaturase, chloroplastic (EC 1.14.19.35), encoded by ATws_4_5G14330.
- O2, oxygen [chloroplast] + 2 H+, proton [chloroplast] + 2 Reduced ferredoxin [chloroplast] + [GL0501] MGDG(18:1(9Z)/16:0), prokaryotic [chloroplastMembrane] + 58.6095 prot_G00709 [chloroplast] => 2 H2O, water [chloroplast] + 2 Oxidized ferredoxin [chloroplast] + [GL0501] MGDG(18:1(9Z)/16:1(7Z)), prokaryotic [chloroplastMembrane]. palmitoyl-(glycerolipid) 7-desaturase (EC 1.14.19.42), encoded by ATws_4_3G24990.
- O2, oxygen [chloroplast] + 2 H+, proton [chloroplast] + 2 Reduced ferredoxin [chloroplast] + [GL0501] MGDG(18:1(9Z)/16:1(7Z)), prokaryotic [chloroplastMembrane] + 91.6688 prot_G01071 [chloroplast] => 2 H2O, water [chloroplast] + 2 Oxidized ferredoxin [chloroplast] + [GL0501] MGDG(18:2(9Z,12Z)/16:1(7Z)), prokaryotic [chloroplastMembrane]. omega-6 fatty acid desaturase, chloroplastic (EC 1.14.19.23), encoded by ATws_4_4G38240.
- O2, oxygen [chloroplast] + 2 H+, proton [chloroplast] + 2 Reduced ferredoxin [chloroplast] + [GL0501] MGDG(18:2(9Z,12Z)/16:1(7Z)), prokaryotic [chloroplastMembrane] + 91.6688 prot_G01071 [chloroplast] => 2 H2O, water [chloroplast] + 2 Oxidized ferredoxin [chloroplast] + [GL0501] MGDG(18:2(9Z,12Z)/16:2(7Z,10Z)), prokaryotic [chloroplastMembrane]. omega-6 fatty acid desaturase, chloroplastic (EC 1.14.19.23), encoded by ATws_4_4G38240.
- O2, oxygen [chloroplast] + 2 H+, proton [chloroplast] + 2 Reduced ferredoxin [chloroplast] + [GL0501] MGDG(18:2(9Z,12Z)/16:2(7Z,10Z)), prokaryotic [chloroplastMembrane] + 70.4346 prot_G00785 [chloroplast] => 2 H2O, water [chloroplast] + 2 Oxidized ferredoxin [chloroplast] + [GL0501] MGDG(18:2(9Z,12Z)/16:3(7Z,10Z,13Z)), prokaryotic [chloroplastMembrane]. sn-2 acyl-lipid omega-3 desaturase, chloroplastic (EC 1.14.19.35), encoded by ATws_4_3G20040.
- O2, oxygen [chloroplast] + 2 H+, proton [chloroplast] + 2 Reduced ferredoxin [chloroplast] + [GL0501] MGDG(18:2(9Z,12Z)/16:3(7Z,10Z,13Z)), prokaryotic [chloroplastMembrane] + 70.4346 prot_G00785 [chloroplast] => 2 H2O, water [chloroplast] + 2 Oxidized ferredoxin [chloroplast] + [GL0501] MGDG(18:3(9Z,12Z,15Z)/16:3(7Z,10Z,13Z)), prokaryotic [chloroplastMembrane]. sn-2 acyl-lipid omega-3 desaturase, chloroplastic (EC 1.14.19.35), encoded by ATws_4_3G20040.
- O2, oxygen [chloroplast] + 2 H+, proton [chloroplast] + 2 Reduced ferredoxin [chloroplast] + [GL0501] MGDG(18:2(9Z,12Z)/16:3(7Z,10Z,13Z)), prokaryotic [chloroplastMembrane] + 69.0637 prot_G01236 [chloroplast] => 2 H2O, water [chloroplast] + 2 Oxidized ferredoxin [chloroplast] + [GL0501] MGDG(18:3(9Z,12Z,15Z)/16:3(7Z,10Z,13Z)), prokaryotic [chloroplastMembrane]. sn-2 acyl-lipid omega-3 desaturase, chloroplastic (EC 1.14.19.35), encoded by ATws_4_5G14330.
- O2, oxygen [chloroplast] + 2 H+, proton [chloroplast] + 2 Reduced ferredoxin [chloroplast] + [GL0501] MGDG(18:2(9Z,12Z)/16:2(7Z,10Z)), prokaryotic [chloroplastMembrane] + 69.0637 prot_G01236 [chloroplast] => 2 H2O, water [chloroplast] + 2 Oxidized ferredoxin [chloroplast] + [GL0501] MGDG(18:2(9Z,12Z)/16:3(7Z,10Z,13Z)), prokaryotic [chloroplastMembrane]. sn-2 acyl-lipid omega-3 desaturase, chloroplastic (EC 1.14.19.35), encoded by ATws_4_5G14330.
- O2, oxygen [chloroplast] + 2 H+, proton [chloroplast] + 2 Reduced ferredoxin [chloroplast] + [GL0501] MGDG(18:2(9Z,12Z)/16:2(7Z,10Z)), prokaryotic [chloroplastMembrane] + 70.4346 prot_G00785 [chloroplast] => 2 H2O, water [chloroplast] + 2 Oxidized ferredoxin [chloroplast] + [GL0501] MGDG(18:3(9Z,12Z,15Z)/16:2(7Z,10Z)), prokaryotic [chloroplastMembrane]. sn-2 acyl-lipid omega-3 desaturase, chloroplastic (EC 1.14.19.35), encoded by ATws_4_3G20040.
- O2, oxygen [chloroplast] + 2 H+, proton [chloroplast] + 2 Reduced ferredoxin [chloroplast] + [GL0501] MGDG(18:3(9Z,12Z,15Z)/16:2(7Z,10Z)), prokaryotic [chloroplastMembrane] + 70.4346 prot_G00785 [chloroplast] => 2 H2O, water [chloroplast] + 2 Oxidized ferredoxin [chloroplast] + [GL0501] MGDG(18:3(9Z,12Z,15Z)/16:3(7Z,10Z,13Z)), prokaryotic [chloroplastMembrane]. sn-2 acyl-lipid omega-3 desaturase, chloroplastic (EC 1.14.19.35), encoded by ATws_4_3G20040.
- O2, oxygen [chloroplast] + 2 H+, proton [chloroplast] + 2 Reduced ferredoxin [chloroplast] + [GL0501] MGDG(18:3(9Z,12Z,15Z)/16:2(7Z,10Z)), prokaryotic [chloroplastMembrane] + 69.0637 prot_G01236 [chloroplast] => 2 H2O, water [chloroplast] + 2 Oxidized ferredoxin [chloroplast] + [GL0501] MGDG(18:3(9Z,12Z,15Z)/16:3(7Z,10Z,13Z)), prokaryotic [chloroplastMembrane]. sn-2 acyl-lipid omega-3 desaturase, chloroplastic (EC 1.14.19.35), encoded by ATws_4_5G14330.
- O2, oxygen [chloroplast] + 2 H+, proton [chloroplast] + 2 Reduced ferredoxin [chloroplast] + [GL0501] MGDG(18:2(9Z,12Z)/16:2(7Z,10Z)), prokaryotic [chloroplastMembrane] + 69.0637 prot_G01236 [chloroplast] => 2 H2O, water [chloroplast] + 2 Oxidized ferredoxin [chloroplast] + [GL0501] MGDG(18:3(9Z,12Z,15Z)/16:2(7Z,10Z)), prokaryotic [chloroplastMembrane]. sn-2 acyl-lipid omega-3 desaturase, chloroplastic (EC 1.14.19.35), encoded by ATws_4_5G14330.
- O2, oxygen [chloroplast] + 2 H+, proton [chloroplast] + 2 Reduced ferredoxin [chloroplast] + [GL0501] MGDG(18:1(9Z)/16:1(7Z)), prokaryotic [chloroplastMembrane] + 91.6688 prot_G01071 [chloroplast] => 2 H2O, water [chloroplast] + 2 Oxidized ferredoxin [chloroplast] + [GL0501] MGDG(18:1(9Z)/16:2(7Z,10Z)), prokaryotic [chloroplastMembrane]. omega-6 fatty acid desaturase, chloroplastic (EC 1.14.19.23), encoded by ATws_4_4G38240.
- O2, oxygen [chloroplast] + 2 H+, proton [chloroplast] + 2 Reduced ferredoxin [chloroplast] + [GL0501] MGDG(18:1(9Z)/16:2(7Z,10Z)), prokaryotic [chloroplastMembrane] + 91.6688 prot_G01071 [chloroplast] => 2 H2O, water [chloroplast] + 2 Oxidized ferredoxin [chloroplast] + [GL0501] MGDG(18:2(9Z,12Z)/16:2(7Z,10Z)), prokaryotic [chloroplastMembrane]. omega-6 fatty acid desaturase, chloroplastic (EC 1.14.19.23), encoded by ATws_4_4G38240.
- O2, oxygen [chloroplast] + 2 H+, proton [chloroplast] + 2 Reduced ferredoxin [chloroplast] + [GL0501] DGDG(18:1(9Z)/16:0), prokaryotic [chloroplastMembrane] + 91.6688 prot_G01071 [chloroplast] => 2 H2O, water [chloroplast] + 2 Oxidized ferredoxin [chloroplast] + [GL0501] DGDG(18:2(9Z,12Z)/16:0), prokaryotic [chloroplastMembrane]. omega-6 fatty acid desaturase, chloroplastic (EC 1.14.19.23), encoded by ATws_4_4G38240.
- O2, oxygen [chloroplast] + 2 H+, proton [chloroplast] + 2 Reduced ferredoxin [chloroplast] + [GL0501] DGDG(18:2(9Z,12Z)/16:0), prokaryotic [chloroplastMembrane] + 70.4346 prot_G00785 [chloroplast] => 2 H2O, water [chloroplast] + 2 Oxidized ferredoxin [chloroplast] + [GL0501] DGDG(18:3(9Z,12Z,15Z)/16:0), prokaryotic [chloroplastMembrane]. sn-2 acyl-lipid omega-3 desaturase, chloroplastic (EC 1.14.19.35), encoded by ATws_4_3G20040.
- O2, oxygen [chloroplast] + 2 H+, proton [chloroplast] + 2 Reduced ferredoxin [chloroplast] + [GL0501] DGDG(18:2(9Z,12Z)/16:0), prokaryotic [chloroplastMembrane] + 69.0637 prot_G01236 [chloroplast] => 2 H2O, water [chloroplast] + 2 Oxidized ferredoxin [chloroplast] + [GL0501] DGDG(18:3(9Z,12Z,15Z)/16:0), prokaryotic [chloroplastMembrane]. sn-2 acyl-lipid omega-3 desaturase, chloroplastic (EC 1.14.19.35), encoded by ATws_4_5G14330.
- O2, oxygen [chloroplast] + 2 H+, proton [chloroplast] + 2 Reduced ferredoxin [chloroplast] + [GL0501] DGDG(18:1(9Z)/16:2(7Z,10Z)), prokaryotic [chloroplastMembrane] + 91.6688 prot_G01071 [chloroplast] => 2 H2O, water [chloroplast] + 2 Oxidized ferredoxin [chloroplast] + [GL0501] DGDG(18:2(9Z,12Z)/16:2(7Z,10Z)), prokaryotic [chloroplastMembrane]. omega-6 fatty acid desaturase, chloroplastic (EC 1.14.19.23), encoded by ATws_4_4G38240.
- O2, oxygen [chloroplast] + 2 H+, proton [chloroplast] + 2 Reduced ferredoxin [chloroplast] + [GL0501] DGDG(18:2(9Z,12Z)/16:2(7Z,10Z)), prokaryotic [chloroplastMembrane] + 70.4346 prot_G00785 [chloroplast] => 2 H2O, water [chloroplast] + 2 Oxidized ferredoxin [chloroplast] + [GL0501] DGDG(18:3(9Z,12Z,15Z)/16:2(7Z,10Z)), prokaryotic [chloroplastMembrane]. sn-2 acyl-lipid omega-3 desaturase, chloroplastic (EC 1.14.19.35), encoded by ATws_4_3G20040.
- O2, oxygen [chloroplast] + 2 H+, proton [chloroplast] + 2 Reduced ferredoxin [chloroplast] + [GL0501] DGDG(18:2(9Z,12Z)/16:2(7Z,10Z)), prokaryotic [chloroplastMembrane] + 69.0637 prot_G01236 [chloroplast] => 2 H2O, water [chloroplast] + 2 Oxidized ferredoxin [chloroplast] + [GL0501] DGDG(18:3(9Z,12Z,15Z)/16:2(7Z,10Z)), prokaryotic [chloroplastMembrane]. sn-2 acyl-lipid omega-3 desaturase, chloroplastic (EC 1.14.19.35), encoded by ATws_4_5G14330.
- O2, oxygen [chloroplast] + 2 H+, proton [chloroplast] + 2 Reduced ferredoxin [chloroplast] + [GL0501] DGDG(16:1(7Z)/16:1(7Z)) [chloroplastMembrane] + 91.6688 prot_G01071 [chloroplast] => 2 H2O, water [chloroplast] + 2 Oxidized ferredoxin [chloroplast] + [GL0501] DGDG(16:1(7Z)_16:2(7Z,10Z)) [chloroplastMembrane]. omega-6 fatty acid desaturase, chloroplastic (EC 1.14.19.23), encoded by ATws_4_4G38240.
- O2, oxygen [chloroplast] + 2 H+, proton [chloroplast] + 2 Reduced ferredoxin [chloroplast] + [GL0501] DGDG(16:1(7Z)_16:2(7Z,10Z)) [chloroplastMembrane] + 91.6688 prot_G01071 [chloroplast] => 2 H2O, water [chloroplast] + 2 Oxidized ferredoxin [chloroplast] + [GL0501] DGDG(16:2(7Z,10Z)/16:2(7Z,10Z)) [chloroplastMembrane]. omega-6 fatty acid desaturase, chloroplastic (EC 1.14.19.23), encoded by ATws_4_4G38240.
- O2, oxygen [chloroplast] + 2 H+, proton [chloroplast] + 2 Reduced ferredoxin [chloroplast] + [GL0501] DGDG(16:2(7Z,10Z)/16:2(7Z,10Z)) [chloroplastMembrane] + 70.4346 prot_G00785 [chloroplast] => 2 H2O, water [chloroplast] + 2 Oxidized ferredoxin [chloroplast] + [GL0501] DGDG(16:2(7Z,10Z)/16:3(7Z,10Z,13Z)) [chloroplastMembrane]. sn-2 acyl-lipid omega-3 desaturase, chloroplastic (EC 1.14.19.35), encoded by ATws_4_3G20040.
- O2, oxygen [chloroplast] + 2 H+, proton [chloroplast] + 2 Reduced ferredoxin [chloroplast] + [GL0501] DGDG(16:2(7Z,10Z)/16:2(7Z,10Z)) [chloroplastMembrane] + 69.0637 prot_G01236 [chloroplast] => 2 H2O, water [chloroplast] + 2 Oxidized ferredoxin [chloroplast] + [GL0501] DGDG(16:2(7Z,10Z)/16:3(7Z,10Z,13Z)) [chloroplastMembrane]. sn-2 acyl-lipid omega-3 desaturase, chloroplastic (EC 1.14.19.35), encoded by ATws_4_5G14330.
- O2, oxygen [chloroplast] + 2 H+, proton [chloroplast] + 2 Reduced ferredoxin [chloroplast] + [GL0501] DGDG(18:2(9Z,12Z)/16:3(7Z,10Z,13Z)), prokaryotic [chloroplastMembrane] + 70.4346 prot_G00785 [chloroplast] => 2 H2O, water [chloroplast] + 2 Oxidized ferredoxin [chloroplast] + [GL0501] DGDG(18:3(9Z,12Z,15Z)/16:3(7Z,10Z,13Z)), prokaryotic [chloroplastMembrane]. sn-2 acyl-lipid omega-3 desaturase, chloroplastic (EC 1.14.19.35), encoded by ATws_4_3G20040.
- O2, oxygen [chloroplast] + 2 H+, proton [chloroplast] + 2 Reduced ferredoxin [chloroplast] + [GL0501] DGDG(18:2(9Z,12Z)/16:3(7Z,10Z,13Z)), prokaryotic [chloroplastMembrane] + 69.0637 prot_G01236 [chloroplast] => 2 H2O, water [chloroplast] + 2 Oxidized ferredoxin [chloroplast] + [GL0501] DGDG(18:3(9Z,12Z,15Z)/16:3(7Z,10Z,13Z)), prokaryotic [chloroplastMembrane]. sn-2 acyl-lipid omega-3 desaturase, chloroplastic (EC 1.14.19.35), encoded by ATws_4_5G14330.
- UDP-alpha-D-galactose [chloroplast] + [GL0501] MGDG(16:0/16:0) [chloroplastMembrane] + 0.447296 prot_standard [chloroplast] => Uridine diphosphate [chloroplast] + H+, proton [chloroplast] + [GL0501] DGDG(16:0/16:0) [chloroplastMembrane]. digalactosyldiacylglycerol synthase (EC 2.4.1.241), no gene assigned.
- UDP-alpha-D-galactose [chloroplast] + [GL0201] DG(18:1(9Z)/16:0), prokaryotic [chloroplastMembrane] + 0.447296 prot_standard [chloroplast] => Uridine diphosphate [chloroplast] + H+, proton [chloroplast] + [GL0501] MGDG(18:1(9Z)/16:0), prokaryotic [chloroplastMembrane]. monogalactosyldiacylglycerol synthase (EC 2.4.1.46), no gene assigned.